Others in Escherichia coli 2871950
Subsystem of AGORA2 Escherichia coli 2871950, a genome-scale metabolic model of Escherichia coli 2871950, version 2.01. It holds 6 reactions and 8 genes.

1. Carnityl-CoA dehydratse (CRNCDH), EC 4.2.1.149
   L-Carnitinyl-CoA ⇌ crotonobetainyl-CoA + H2O  (cytosol)
   Genes: WP_000004397.1 or EC2871950_RS00115

2. 2,3-dihydroxybenzoate adenylate synthase (DHBS), EC 2.7.7.58
   2,3-Dihydroxybenzoate + ATP + H+ → (2,3-Dihydroxybenzoyl)adenylate + Diphosphate  (cytosol)
   Genes: EC2871950_RS02875

3. Protein arginine iminohydrolase (PARGIH)
   L-Arginyl-Protein + H2O + H+ ⇌ Ammonium + Protein L-citrulline  (cytosol)
   Genes: EC2871950_RS02615

4. NADPH protein-disulfide oxidoreductase (PRODTHLOX)
   NADP+ + Protein dithiol ⇌ H+ + NADPH + Protein disulfide  (cytosol)
   Genes: EC2871950_RS23475

5. triphosphoribosyl-dephospho-CoA synthase (TPRDPCOAS)
   ATP + Dephospho-CoA + H+ ⇌ Adenine + 2-(5-triphosphoribosyl)-3-dephospho-CoA  (cytosol)
   Genes: EC2871950_RS14215 or WP_001295473.1

6. Peptide-methionine thioredoxin-disulfide S-oxidoreductase (TRDOXOX)
   H2O + Peptide-L-methionine + Oxidized thioredoxin ⇌ Peptide-L-methionine (R)-S-oxide + Reduced thioredoxin  (cytosol)
   Genes: EC2871950_RS09805